One subsystem of B_animalis_subsp_lactis_BL_04 (behzadk/ParaGEM), a genome-scale metabolic model of an organism or community that the file does not name: 44 reactions and 22 genes.
The model file names no subsystems; reactions are grouped by the subsystem or pathway that their identifiers have in BiGG, VMH, KEGG or MetaCyc, so a group may be only a fragment of its pathway.

- Acyl carrier protein + ATP + Octadecanoate (n-C18:0) → AMP + Octadecanoyl-ACP (n-C18:0ACP) + Diphosphate in the cytosol. Acyl-[acyl-carrier-protein] synthetase  (n-C18:0) (EC 6.2.1.20), no gene assigned.
- 2 D-Alanine + ATP ⇌ ADP + D-Alanyl-D-alanine + H+ + Phosphate in the cytosol. D-alanine-D-alanine ligase (reversible) (EC 6.3.2.4), encoded by ACS45639_1.
- D-Alanyl-D-alanine + ATP + UDP-N-acetylmuramoyl-L-alanyl-D-gamma-glutamyl-meso-2,6-diaminopimelate → ADP + H+ + Phosphate + UDP-N-acetylmuramoyl-L-alanyl-D-glutamyl-meso-2,6-diaminopimeloyl-D-alanyl-D-alanine in the cytosol. UDP-N-acetylmuramoyl-L-alanyl-D-glutamyl-meso-2,6-diaminopimeloyl-D-alanyl-D-alanine synthetase (EC 6.3.2.10), encoded by ACS46558_1.
- Undecaprenyl phosphate + UDP-N-acetylmuramoyl-L-alanyl-D-glutamyl-meso-2,6-diaminopimeloyl-D-alanyl-D-alanine → Undecaprenyl-diphospho-N-acetylmuramoyl-L-alanyl-D-glutamyl-meso-2,6-diaminopimeloyl-D-alanyl-D-alanine + UMP in the cytosol. Phospho-N-acetylmuramoyl-pentapeptide-transferase (meso-2,6-diaminopimelate) (EC 2.7.8.13), encoded by ACS46557_1.
- UDP-N-acetyl-D-glucosamine + Undecaprenyl-diphospho-N-acetylmuramoyl-L-alanyl-D-glutamyl-meso-2,6-diaminopimeloyl-D-alanyl-D-alanine → H+ + Undecaprenyl-diphospho-N-acetylmuramoyl-(N-acetylglucosamine)-L-ala-D-glu-meso-2,6-diaminopimeloyl-D-ala-D-ala + UDP in the cytosol. UDP-N-acetylglucosamine-N-acetylmuramyl-(pentapeptide)pyrophosphoryl-undecaprenol N-acetylglucosamine transferase (EC 2.4.1.227), encoded by ACS46554_1.
- Undecaprenyl-diphospho-N-acetylmuramoyl-(N-acetylglucosamine)-L-ala-D-glu-meso-2,6-diaminopimeloyl-D-ala-D-ala [cytosol] ⇌ Undecaprenyl-diphospho-N-acetylmuramoyl-(N-acetylglucosamine)-L-ala-D-glu-meso-2,6-diaminopimeloyl-D-ala-D-ala [extracellular space]. PBP substrate translocator, encoded by ACS46165_1.
- Two linked disacharide pentapeptide murein units (uncrosslinked, middle of chain) + Undecaprenyl-diphospho-N-acetylmuramoyl-(N-acetylglucosamine)-L-ala-D-glu-meso-2,6-diaminopimeloyl-D-ala-D-ala → H+ + Three linked disacharide pentapeptide murein units (uncrosslinked, middle of chain) + Undecaprenyl diphosphate in the extracellular space. Murein polymerizing transglycosylase 2 (three linked units), encoded by ACS46706_1.
- Three linked disacharide pentapeptide murein units (uncrosslinked, middle of chain) → 2 D-Alanine + Three disacharide linked murein units (pentapeptide crosslinked tetrapeptide (A2pm->D-ala) tetrapeptide corsslinked tetrapeptide (A2pm->D-ala)) (middle of chain) in the extracellular space. Murein crosslinking transpeptidase 1A:(A2pm->D-ala) (periplasm), encoded by ACS46706_1.
- 2 Undecaprenyl-diphospho-N-acetylmuramoyl-(N-acetylglucosamine)-L-ala-D-glu-meso-2,6-diaminopimeloyl-D-ala-D-ala → 2 H+ + Two linked disacharide pentapeptide murein units (uncrosslinked, middle of chain) + 2 Undecaprenyl diphosphate in the extracellular space. Murein polymerizing transglycosylase, encoded by ACS46706_1.
- Two linked disacharide pentapeptide murein units (uncrosslinked, middle of chain) → D-Alanine + Two disacharide linked murein units, pentapeptide crosslinked tetrapeptide (A2pm->D-ala) (middle of chain) in the extracellular space. Murein crosslinking transpeptidase 1A:(A2pm->D-ala) (periplasm), encoded by ACS46706_1.
- Two linked disacharide pentapeptide murein units (uncrosslinked, middle of chain) → D-Alanyl-D-alanine + Two disacharide linked murein units, pentapeptide corsslinked tripeptide (A2pm->A2pm) (middle of chain) in the extracellular space. Murein crosslinking transpeptidase 1B:(A2pm->A2pm) (periplasm), encoded by ACS46706_1.
- H2O + Hexanoyl-CoA (n-C6:0CoA) → Coenzyme A + H+ + Hexanoate (n-C6:0) in the cytosol. Fatty-acid-CoA thioesterase (hexanoate), encoded by ACS45878_1.
- H2O + Octanoyl-CoA (n-C8:0CoA) → Coenzyme A + H+ + Octanoate (n-C8:0) in the cytosol. Fatty-acid-CoA thioesterase (octanoate), encoded by ACS45878_1.
- ATP [cytosol] + Coenzyme A [cytosol] + Decanoate (n-C10:0) [periplasm] + H+ [periplasm] → AMP [cytosol] + Decanoyl-CoA (n-C10:0CoA) [cytosol] + H+ [cytosol] + Diphosphate [cytosol]. Fatty-acid-CoA ligase (decanoate transport via vectoral Co-A coupling), no gene assigned.
- Decanoyl-CoA (n-C10:0CoA) + H2O → Coenzyme A + Decanoate (n-C10:0) + H+ in the cytosol. Fatty-acid-CoA thioesterase (decanoate) (EC 3.1.2.2), encoded by ACS45878_1.
- ATP [cytosol] + Coenzyme A [cytosol] + Dodecanoate (n-C12:0) [periplasm] + H+ [periplasm] → AMP [cytosol] + Dodecanoyl-CoA (n-C12:0CoA) [cytosol] + H+ [cytosol] + Diphosphate [cytosol]. Fatty-acid-CoA ligase (dodecanoate transport via vectoral Co-A coupling), no gene assigned.
- Dodecanoyl-CoA (n-C12:0CoA) + H2O → Coenzyme A + Dodecanoate (n-C12:0) + H+ in the cytosol. Fatty-acid-CoA thioesterase (dodecanoate) (EC 3.1.2.2), encoded by ACS45878_1.
- ATP [cytosol] + Coenzyme A [cytosol] + H+ [periplasm] + Tetradecanoate (n-C14:0) [periplasm] → AMP [cytosol] + H+ [cytosol] + Diphosphate [cytosol] + Tetradecanoyl-CoA (n-C14:0CoA) [cytosol]. Fatty-acid-CoA ligase (tetradecanoate transport via vectoral Co-A coupling), no gene assigned.
- H2O + Tetradecanoyl-CoA (n-C14:0CoA) → Coenzyme A + H+ + Tetradecanoate (n-C14:0) in the cytosol. Fatty-acid-CoA thioesterase (tetradecanoate) (EC 3.1.2.2), encoded by ACS45878_1.
- ATP [cytosol] + Coenzyme A [cytosol] + H+ [periplasm] + Tetradecenoate (n-C14:1) [periplasm] → AMP [cytosol] + H+ [cytosol] + Diphosphate [cytosol] + Tetradecenoyl-CoA (n-C14:1CoA) [cytosol]. Fatty-acid-CoA ligase (tetradecenoate transport via vectoral Co-A coupling), no gene assigned.
- H2O + Tetradecenoyl-CoA (n-C14:1CoA) → Coenzyme A + H+ + Tetradecenoate (n-C14:1) in the cytosol. Fatty-acid-CoA thioesterase (tetradecenoate), encoded by ACS45878_1.
- ATP [cytosol] + Coenzyme A [cytosol] + H+ [periplasm] + Hexadecanoate (n-C16:0) [periplasm] → AMP [cytosol] + H+ [cytosol] + Palmitoyl-CoA (n-C16:0CoA) [cytosol] + Diphosphate [cytosol]. Fatty-acid-CoA ligase (hexadecanoate transport via vectoral Co-A coupling), no gene assigned.
- H2O + Palmitoyl-CoA (n-C16:0CoA) → Coenzyme A + H+ + Hexadecanoate (n-C16:0) in the cytosol. Fatty-acid-CoA thioesterase (hexadecanoate) (EC 3.1.2.22), encoded by ACS45878_1.
- Acyl carrier protein + ATP + Hexadecanoate (n-C16:0) → AMP + Palmitoyl-ACP (n-C16:0ACP) + Diphosphate in the cytosol. Acyl-[acyl-carrier-protein] synthetase  (n-C16:0) (EC 6.2.1.20), no gene assigned.
- ATP [cytosol] + Coenzyme A [cytosol] + H+ [periplasm] + Hexadecenoate (n-C16:1) [periplasm] → AMP [cytosol] + H+ [cytosol] + Hexadecenoyl-CoA (n-C16:1CoA) [cytosol] + Diphosphate [cytosol]. Fatty-acid-CoA ligase (hexadecenoate transport via vectoral Co-A coupling), no gene assigned.
- H2O + Hexadecenoyl-CoA (n-C16:1CoA) → Coenzyme A + H+ + Hexadecenoate (n-C16:1) in the cytosol. Fatty-acid-CoA thioesterase (hexadecenoate), encoded by ACS45878_1.
- ATP [cytosol] + Coenzyme A [cytosol] + H+ [periplasm] + Octadecanoate (n-C18:0) [periplasm] → AMP [cytosol] + H+ [cytosol] + Diphosphate [cytosol] + Stearoyl-CoA (n-C18:0CoA) [cytosol]. Fatty-acid-CoA ligase (octadecanoate transport via vectoral Co-A coupling), no gene assigned.
- ATP [cytosol] + Coenzyme A [cytosol] + H+ [periplasm] + Octadecenoate (n-C18:1) [periplasm] → AMP [cytosol] + H+ [cytosol] + Octadecenoyl-CoA (n-C18:1CoA) [cytosol] + Diphosphate [cytosol]. Fatty-acid-CoA ligase (octadecenoate transport via vectoral Co-A coupling), no gene assigned.
- H2O + Octadecenoyl-CoA (n-C18:1CoA) → Coenzyme A + H+ + Octadecenoate (n-C18:1) in the cytosol. Fatty-acid-CoA thioesterase (octadecenoate), encoded by ACS45878_1.
- Acetyl-CoA + D-Glucosamine 1-phosphate → N-Acetyl-D-glucosamine 1-phosphate + Coenzyme A + H+ in the cytosol. Glucosamine-1-phosphate N-acetyltransferase (EC 2.3.1.157), encoded by ACS46116_1.
- N-Acetyl-D-glucosamine 1-phosphate + H+ + UTP → Diphosphate + UDP-N-acetyl-D-glucosamine in the cytosol. UDP-N-acetylglucosamine diphosphorylase (EC 2.7.7.23), encoded by ACS46116_1.
- UDP-N-acetyl-D-glucosamine ⇌ UDP-N-acetyl-D-mannosamine in the cytosol. UDP-N-acetylglucosamine 2-epimerase (EC 5.1.3.14), no gene assigned.
- Phosphoenolpyruvate + UDP-N-acetyl-D-glucosamine → Phosphate + UDP-N-acetyl-3-O-(1-carboxyvinyl)-D-glucosamine in the cytosol. UDP-N-acetylglucosamine 1-carboxyvinyltransferase (EC 2.5.1.7), encoded by ACS45636_1.
- H+ + Nicotinamide adenine dinucleotide phosphate - reduced + UDP-N-acetyl-3-O-(1-carboxyvinyl)-D-glucosamine → Nicotinamide adenine dinucleotide phosphate + UDP-N-acetylmuramate in the cytosol. UDP-N-acetylenolpyruvoylglucosamine reductase (EC 1.3.1.98), encoded by ACS45748_1.
- L-Alanine + ATP + UDP-N-acetylmuramate → ADP + H+ + Phosphate + UDP-N-acetylmuramoyl-L-alanine in the cytosol. UDP-N-acetylmuramoyl-L-alanine synthetase (EC 6.3.2.8), encoded by ACS46553_1.
- ATP + D-Glutamate + UDP-N-acetylmuramoyl-L-alanine → ADP + H+ + Phosphate + UDP-N-acetylmuramoyl-L-alanyl-D-glutamate in the cytosol. UDP-N-acetylmuramoyl-L-alanyl-D-glutamate synthetase (EC 6.3.2.9), encoded by ACS46556_1.
- Meso-2,6-Diaminoheptanedioate + ATP + UDP-N-acetylmuramoyl-L-alanyl-D-glutamate → ADP + H+ + Phosphate + UDP-N-acetylmuramoyl-L-alanyl-D-gamma-glutamyl-meso-2,6-diaminopimelate in the cytosol. UDP-N-acetylmuramoyl-L-alanyl-D-glutamyl-meso-2,6-diaminopimelate synthetase (EC 6.3.2.13), encoded by ACS45588_1 or ACS46524_1.
- D-Glucose 1-phosphate + H+ + UTP → Diphosphate + UDPglucose in the cytosol. UTP-glucose-1-phosphate uridylyltransferase (irreversible) (EC 2.7.7.9), encoded by ACS46176_1.
- H2O + 2 Nicotinamide adenine dinucleotide + UDPglucose → 3 H+ + 2 Nicotinamide adenine dinucleotide - reduced + UDP-D-glucuronate in the cytosol. UDPglucose 6-dehydrogenase (EC 1.1.1.22), encoded by ACS46737_1.
- D-Fructose 6-phosphate + L-Glutamine → D-Glucosamine 6-phosphate + L-Glutamate in the cytosol. Glutamine-fructose-6-phosphate transaminase (EC 2.6.1.16), encoded by ACS45929_1.
- D-Glucosamine 1-phosphate ⇌ D-Glucosamine 6-phosphate in the cytosol. Phosphoglucosamine mutase (EC 5.4.2.10), encoded by ACS45806_1 or ACS46675_1.
- D-Glutamate ⇌ L-Glutamate in the cytosol. Glutamate racemase (EC 5.1.1.3), encoded by ACS46618_1.
- H2O + 1D-myo-Inositol 1-phosphate → Myo-Inositol + Phosphate in the cytosol. Myo-inositol 1-phosphatase (EC 3.1.3.25), encoded by ACS46012_1.
- H2O + Undecaprenyl diphosphate → H+ + Phosphate + Undecaprenyl phosphate in the cytosol. Undecaprenyl-diphosphatase, encoded by ACS46200_1.

Genes: ACS45639_1, ACS45878_1, ACS46116_1, ACS46176_1, ACS45929_1, ACS46618_1, ACS46706_1, ACS46012_1, ACS46557_1, ACS45806_1, ACS46675_1, ACS45588_1, ACS46524_1, ACS46165_1, ACS45636_1, ACS46554_1, ACS46556_1, ACS46553_1, ACS45748_1, ACS46200_1, ACS46737_1, ACS46558_1

Subsystem: Cell Envelope Biosynthesis